Thiamine metabolism in Saccharomyces cerevisiae S288C
Subsystem of Results_151012_glucose_0.25_iMM904_NADcorrected_1127_FTHFLm_YPD_g_m_n_c (tlawrence3/Tasmanian-Devil), a genome-scale metabolic model of Saccharomyces cerevisiae S288C. It holds 5 reactions.
The model file names no subsystems; reactions are grouped by the subsystem or pathway that their identifiers have in BiGG, VMH, KEGG or MetaCyc, so a group may be only a fragment of its pathway.

1. 4 amino 5 hydroxymethyl 2 methylpyrimidine synthetase (R_AHMMPS)
   5 amino 1 5 phospho D ribosyl imidazole -> 4 Amino 5 hydroxymethyl 2 methylpyrimidine + Glycolaldehyde  (cytosol)

2. Thiamin phosphatase (R_THMP), EC 3.1.3.2
   Thiamin_monophosphate -> Thiamin  (cytosol)

3. Thiaminase (R_TMN), EC 3.5.99.2
   Thiamin -> 4 Amino 5 hydroxymethyl 2 methylpyrimidine + 4 Methyl 5 2 hydroxyethyl thiazole  (cytosol)

4. Thiazole phosphate synthesis  xylulose 5 phosphate   yeast specific (R_THZPSN1_SC)
   O Acetyl L homoserine + L_Cysteine + Glycine + D Xylulose 5 phosphate -> 4_Aminobutanoate + 4 Methyl 5 2 phosphoethyl thiazole + Acetate + CO2 + Pyruvate  (cytosol)

5. Thiazole phosphate synthesis  ribose 5 phosphate   yeast specifc (R_THZPSN2_SC)
   O Acetyl L homoserine + L_Cysteine + Glycine + alpha D Ribose 5 phosphate -> 4_Aminobutanoate + 4 Methyl 5 2 phosphoethyl thiazole + Acetate + CO2 + Pyruvate  (cytosol)